# Teichoic acid biosynthesis - Caballeronia sp. NK8
KEGG pathway cabk00552
Organism: Caballeronia sp. NK8 (Prokaryotes > Bacteria > Betaproteobacteria > Caballeronia)
Genes are placed on KEGG's reference pathway by orthology. The organism may not use every step.
Class: Metabolism > Glycan biosynthesis and metabolism

Teichoic acids (TAs) are a class of cell surface glycopolymers found in the cell wall of Gram-positive bacteria. They are anionic polymers consisting of glycerol phosphate (GroP) or ribitol phosphate (RboP) repeat units linked by phosphodiester bonds. There are two types of teichoic acids: wall teichoic acid (WTA), which is attached to peptidoglycan by a disaccharide linkage unit, and lipoteichoic acid (LTA), which is attached to the plasma membrane by the Glc-DAG anchor. The repat units of both WTA and LTA may further be modified by glycosyl residues and/or D-alanine esters, generating structural variations.

Reactions:
* di-trans,poly-cis-Undecaprenyl diphosphate => di-trans,poly-cis-Undecaprenyl phosphate. di-trans,poly-cis-Undecaprenyl diphosphate + H2O <=> di-trans,poly-cis-Undecaprenyl phosphate + Orthophosphate (R05627, EC 3.6.1.27). Catalysed by undecaprenyl-diphosphatase: NK8_07680, NK8_19240, NK8_44800.
* N-Acetyl-alpha-D-glucosaminyl-diphospho-ditrans,octacis-undecaprenol + UDP-N-acetyl-D-mannosamine => N-Acetyl-beta-D-mannosaminyl-(1->4)-N-acetyl-alpha-D-glucosaminyl-diphospho-ditrans,octacis-undecaprenol. UDP-N-acetyl-D-mannosamine + N-Acetyl-alpha-D-glucosaminyl-diphospho-ditrans,octacis-undecaprenol <=> N-Acetyl-beta-D-mannosaminyl-(1->4)-N-acetyl-alpha-D-glucosaminyl-diphospho-ditrans,octacis-undecaprenol + UDP (R06129, EC 2.4.1.187). Catalysed by N-acetylglucosaminyldiphosphoundecaprenol N-acetyl-beta-D-mannosaminyltransferase: NK8_26880.
